NAD metabolism in Campylobacter jejuni subsp jejuni 87330
Subsystem of AGORA2 Campylobacter jejuni subsp jejuni 87330, a genome-scale metabolic model of Campylobacter jejuni subsp jejuni 87330, version 2.01. It holds 12 reactions and 11 genes.

- ATP + NAD+ => ADP + H+ + NADP+ in the cytosol. NAD Kinase (EC 2.7.1.23), encoded by CJE33_RS02380.
- dTTP + NAD+ => dTDP + H+ + NADP+ in the cytosol. NAD kinase (dTTP) (EC 2.7.1.23), encoded by CJE33_RS02380.
- ATP + H+ + NMN => NAD+ + Diphosphate in the cytosol. nicotinamide-nucleotide adenylyltransferase (EC 2.7.7.1, 2.7.7.18), encoded by CJE33_RS02570.
- ADP + H+ + NMN => ATP + N-Ribosylnicotinamide in the cytosol. NMN phosphatase (EC 3.1.3.2), encoded by CJE33_RS07195.
- phosphate + N-Ribosylnicotinamide <=> H+ + Nicotinamide + alpha-D-Ribose 1-phosphate in the cytosol. Purine-Nucleoside Phosphorylase (EC 2.4.2.-, 2.4.2.1), encoded by WP_002853142.1.
- H2O + Nicotinamide => Nicotinate + Ammonium in the cytosol. nicotinamidase (EC 3.5.1.19), encoded by CJE33_RS02020.
- H+ + Nicotinate + 5-Phospho-alpha-D-ribose 1-diphosphate => Nicotinate D-ribonucleotide + Diphosphate in the cytosol. NAPRTase (EC 2.4.2.11), encoded by CJE33_RS06835 or WP_002852389.1 or WP_002890626.1.
- ATP + H+ + Nicotinate D-ribonucleotide => Deamino-NAD+ + Diphosphate in the cytosol. Nicotinate-Nucleotide Adenylyltransferase (EC 2.7.7.1, 2.7.7.18), encoded by 889228.3.1175_4.peg.
- ATP + Deamino-NAD+ + Ammonium => AMP + H+ + NAD+ + Diphosphate in the cytosol. NAD synthase (nh3) (EC 6.3.1.5, 6.3.5.1), encoded by 889228.3.1473.peg.
- ATP + Deamino-NAD+ + L-glutamine + H2O => AMP + L-glutamate + H+ + NAD+ + Diphosphate in the cytosol. NAD Synthase (Glutamine-Hydrolysing) (EC 6.3.5.1), encoded by WP_002858611.1.
- 5,6-Dimethylbenzimidazole + Nicotinate D-ribonucleotide => N1-(5-Phospho-alpha-D-ribosyl)-5,6-dimethylbenzimidazole + H+ + Nicotinate in the cytosol. Nicotinate-nucleotide dimethylbenzimidazole phosphoribosyltransferase (EC 2.4.2.21), no gene assigned.
- H+ + Nicotinate + alpha-D-Ribose 1-phosphate <=> Nicotinate D-ribonucleoside + phosphate in the cytosol. nucleotide phosphatase (EC 2.4.2.1), encoded by WP_002853142.1.